Generated by homology with MetaCyc database (JunGeng/Microbiota-D3): UDP-N-acetyl-beta-L-fucosamine biosynthesis
Organism: an organism or community that the file does not name
4 reactions and 8 genes.

1. UDP-N-acetylglucosamine 4,6-dehydratase;UDP-N-acetylglucosamine 4,6-dehydratase (configuration-inverting), EC 4.2.1.115
   UDP-N-acetyl-alpha-D-glucosamine -> UDP-2-acetamido-2,6-dideoxy-beta-L-arabino-hex-4-ulose + H2O  (system)
   Genes: WP_004608763.1 or WP_004610418.1
   Rhea 26112

2. UDP-2-acetamido-2,6-dideoxy-beta-L-arabino-hex-4-ulose 3-epimerase
   UDP-2-acetamido-2,6-dideoxy-beta-L-arabino-hex-4-ulose -> UDP-2-acetamido-2,6-dideoxy-beta-L-lyxo-4-hexulose  (system)
   Genes: WP_004608754.1 or WP_039903773.1 or WP_039904666.1
   Evidence: PMID 12464616

3. UDP-2-acetamido-2,6-dideoxy-beta-L-talose dehydrogenase
   UDP-N-acetyl-beta-L-pneumosamine + NAD(P)+ <-> UDP-2-acetamido-2,6-dideoxy-beta-L-lyxo-4-hexulose + NADH-P-OR-NOP + H+  (system)
   Genes: WP_004608754.1 or WP_039903773.1 or WP_039904666.1
   Evidence: PMID 12464616

4. UDP-2-acetamido-2,6-dideoxy-beta-L-talose 2-epimerase, EC 5.1.3.28
   UDP-N-acetyl-beta-L-pneumosamine -> UDP-N-acetyl-beta-L-fucosamine  (system)
   Genes: WP_004608751.1 or WP_004609242.1 or WP_004610420.1
   Evidence: PMID 12464616